A KEGG organism pathway
Organism: Cyanobacterium endosymbiont of Epithemia turgida (Prokaryotes > Bacteria > Cyanobacteriota > unclassified Cyanobacteria)
The steps and any description are KEGG's general ones. This genome's genes are matched to them by orthology.

Reaction sequence 1
(1) GTP => Formamidopyrimidine nucleoside triphosphate. GTP + H2O <=> Formamidopyrimidine nucleoside triphosphate (R00428, EC 3.5.4.16). Catalysed by GTP cyclohydrolase IA: folE (ETSB_1716).
(2) Formamidopyrimidine nucleoside triphosphate => 2,5-Diaminopyrimidine nucleoside triphosphate. Formamidopyrimidine nucleoside triphosphate + H2O <=> 2,5-Diaminopyrimidine nucleoside triphosphate + Formate (R05046, EC 3.5.4.16). Catalysed by GTP cyclohydrolase IA: folE.
(3) 2,5-Diaminopyrimidine nucleoside triphosphate <=> 2,5-Diamino-6-(5'-triphosphoryl-3',4'-trihydroxy-2'-oxopentyl)-amino-4-oxopyrimidine (R05048, EC 3.5.4.16). Catalysed by GTP cyclohydrolase IA: folE.
(4) 2,5-Diamino-6-(5'-triphosphoryl-3',4'-trihydroxy-2'-oxopentyl)-amino-4-oxopyrimidine => 7,8-Dihydroneopterin 3'-triphosphate. 7,8-Dihydroneopterin 3'-triphosphate + H2O <=> 2,5-Diamino-6-(5'-triphosphoryl-3',4'-trihydroxy-2'-oxopentyl)-amino-4-oxopyrimidine (R04639, EC 3.5.4.16). Catalysed by GTP cyclohydrolase IA: folE.
(5) 7,8-Dihydroneopterin 3'-triphosphate => 6-Carboxy-5,6,7,8-tetrahydropterin. 7,8-Dihydroneopterin 3'-triphosphate + H2O <=> 6-Carboxy-5,6,7,8-tetrahydropterin + Acetaldehyde + Triphosphate (R09959, EC 4.1.2.50). Catalysed by 6-pyruvoyltetrahydropterin/6-carboxytetrahydropterin synthase: ptpS (ETSB_0963), ETSB_1497.
(6) 6-Carboxy-5,6,7,8-tetrahydropterin => 7-Carboxy-7-carbaguanine. 6-Carboxy-5,6,7,8-tetrahydropterin <=> 7-Carboxy-7-carbaguanine + Ammonia (R10002, EC 4.3.99.3). Catalysed by 7-carboxy-7-deazaguanine synthase: ETSB_1032.
(7) 7-Carboxy-7-carbaguanine => 7-Cyano-7-carbaguanine. 2 ATP + Ammonia + 7-Carboxy-7-carbaguanine <=> 2 AMP + 2 Diphosphate + 7-Cyano-7-carbaguanine (R09978, EC 6.3.4.20). Catalysed by 7-cyano-7-deazaguanine synthase: exsB (ETSB_0855).
(8) 7-Cyano-7-carbaguanine => 7-Aminomethyl-7-carbaguanine. 7-Aminomethyl-7-carbaguanine + 2 NADP+ <=> 7-Cyano-7-carbaguanine + 2 NADPH + 2 H+ (R07605, EC 1.7.1.13). Catalysed by 7-cyano-7-deazaguanine reductase: ETSB_0623.

Further reactions
6-(Hydroxymethyl)-7,8-dihydropterin => 6-Hydroxymethyl-7,8-dihydropterin diphosphate. ATP + 6-(Hydroxymethyl)-7,8-dihydropterin <=> AMP + 6-Hydroxymethyl-7,8-dihydropterin diphosphate (R03503, EC 2.7.6.3). Catalysed by 2-amino-4-hydroxy-6-hydroxymethyldihydropteridine diphosphokinase: folK (ETSB_1186).
6-(Hydroxymethyl)-7,8-dihydropterin => Dihydropteroate. 6-(Hydroxymethyl)-7,8-dihydropterin + 4-Aminobenzoate <=> Dihydropteroate + H2O (R03066, EC 2.5.1.15). Catalysed by dihydropteroate synthase: folP (ETSB_1523).
6-Hydroxymethyl-7,8-dihydropterin diphosphate => Dihydropteroate. 6-Hydroxymethyl-7,8-dihydropterin diphosphate + 4-Aminobenzoate <=> Diphosphate + Dihydropteroate (R03067, EC 2.5.1.15). Catalysed by dihydropteroate synthase: folP.
Dihydropteroate => Dihydrofolate. ATP + Dihydropteroate + L-Glutamate <=> ADP + Orthophosphate + Dihydrofolate (R02237, EC 6.3.2.12, 6.3.2.17). Catalysed by dihydrofolate synthase / folylpolyglutamate synthase: folC (ETSB_1872).
GTP => 2,5-Diamino-6-(5-phospho-D-ribosylamino)pyrimidin-4(3H)-one. GTP + 4 H2O <=> Formate + 2,5-Diamino-6-(5-phospho-D-ribosylamino)pyrimidin-4(3H)-one + 2 Orthophosphate (R00425, EC 3.5.4.25). Catalysed by 3,4-dihydroxy 2-butanone 4-phosphate synthase / GTP cyclohydrolase II: ETSB_1645.
7,8-Dihydroneopterin 3'-triphosphate => 6-Pyruvoyltetrahydropterin. 7,8-Dihydroneopterin 3'-triphosphate <=> 6-Pyruvoyltetrahydropterin + Triphosphate (R04286, EC 4.2.3.12). Catalysed by 6-pyruvoyltetrahydropterin/6-carboxytetrahydropterin synthase: ptpS, ETSB_1497.
Tetrahydrofolate <=> THF-L-glutamate. ATP + Tetrahydrofolate + L-Glutamate <=> ADP + Orthophosphate + THF-L-glutamate (R00942, EC 6.3.2.17). Catalysed by dihydrofolate synthase / folylpolyglutamate synthase: folC.
4a-Hydroxytetrahydrobiopterin => Dihydrobiopterin. 4a-Hydroxytetrahydrobiopterin <=> Dihydrobiopterin + H2O (R04734, EC 4.2.1.96). Catalysed by 4a-hydroxytetrahydrobiopterin dehydratase: dcoH (ETSB_1015).
THF-polyglutamate <=> THF-polyglutamate. ATP + THF-polyglutamate(n) + L-Glutamate <=> ADP + Orthophosphate + THF-polyglutamate(n+1) (R04241, EC 6.3.2.17). Catalysed by dihydrofolate synthase / folylpolyglutamate synthase: folC.

This pathway is Folate biosynthesis - Cyanobacterium endosymbiont of Epithemia turgida.
KEGG pathway ceo00790
Class: Metabolism > Metabolism of cofactors and vitamins

Modules complete in this genome
PreQ1 biosynthesis, GTP => 7-Aminomethyl-7-deazaguanine (M00988)
